Insect hormone biosynthesis in Thermobifida fusca (strain YX)
Subsystem of Path2Models BMID000000141167, a genome-scale metabolic model of Thermobifida fusca (strain YX). It holds 1 reaction.
The model assigns no subsystems; reactions are grouped by the KEGG pathway of their KEGG reaction, so a group may be only a fragment of its pathway. Arrows are two-way because the pipeline did not curate directions.

reaction | equation | compartment | EC | gene rule | PMID
2-trans,6-trans-farnesol:NADP+ 1-oxidoreductase | H(+) + (2E,6E)-farnesal + NADPH ⇌ (2E,6E)-farnesol + NADP(+) | intracellular | 1.1.1.216 | - | -